A KEGG organism pathway
Organism: Rhizobium sp. BT03 (Prokaryotes > Bacteria > Alphaproteobacteria > Rhizobium)
Genes are placed on KEGG's reference pathway by orthology. The organism may not use every step.
Only part of this genome's gene assignments is listed here.

## Genes
- flgA (QMO80_001900): flagellar basal body P-ring formation protein FlgA [K02386]
- flgB (QMO80_001904): flagellar basal-body rod protein FlgB [K02387]
- flgC (QMO80_001903): flagellar basal-body rod protein FlgC [K02388]
- flgD (QMO80_001878): flagellar basal-body rod modification protein FlgD [K02389]
- flgF (QMO80_001907): flagellar basal-body rod protein FlgF [K02391]
- flgG (QMO80_001901): flagellar basal-body rod protein FlgG [K02392]
- flgH (QMO80_001897): flagellar L-ring protein FlgH [K02393]
- flgK (QMO80_001882): flagellar hook-associated protein 1 [K02396]
- flgK (QMO80_004729): flagellar hook-associated protein 1 [K02396]
- flhA (QMO80_001876): flagellar biosynthesis protein FlhA [K02400]
- flhB (QMO80_001912): flagellar biosynthesis protein FlhB [K02401]
- QMO80_001890: flagellin [K02406]
- QMO80_001892: flagellin [K02406]
- fliF (QMO80_001916): flagellar M-ring protein FliF [K02409]
- fliG (QMO80_001911): flagellar motor switch protein FliG [K02410]
- fliI (QMO80_001906): flagellum-specific ATP synthase [K02412; EC 7.4.2.8]
- fliN (QMO80_001910): flagellar motor switch protein FliN [K02417]
- fliP (QMO80_001895): flagellar biosynthesis protein FliP [K02419]
- motA (QMO80_001908): chemotaxis protein MotA [K02556]
- rpoD (QMO80_003934): RNA polymerase primary sigma factor [K03086]
- rpoN (QMO80_002169): RNA polymerase sigma-54 factor [K03092]
- rpoN (QMO80_005556): RNA polymerase sigma-54 factor [K03092]
- motC (QMO80_001887): chemotaxis protein MotC [K10564]

This pathway is Flagellar assembly - Rhizobium sp. BT03.
KEGG pathway rhiz02040
Class: Cellular Processes > Cell motility
